Galactose metabolism in Saccharomyces cerevisiae S288C
Subsystem of Model Exported from COBRA Toolbox (hongzhonglu/yeast_GEM_multi_omics_analysis), a genome-scale metabolic model of Saccharomyces cerevisiae S288C. It holds 5 reactions and 2 genes.

1. UTP-glucose-1-phosphate uridylyltransferase (r_1084)
   D-glucose 1-phosphate + H+ + UTP ⇌ diphosphate + UDP-D-glucose  (cytoplasm)
   Genes: YHL012W or UGP1 [YKL035W]
   Note: MetaNetX ID curated (PR #220)

2. ATP:D-tagatose 6-phosphotransferase (r_4393)
   ATP + D-tagatose → ADP + H+ + D-tagatofuranose 6-phosphate  (cytoplasm)

3. D-tagatose 6-phosphate 4-epimerase (r_4394)
   D-tagatofuranose 6-phosphate ⇌ D-fructose 6-phosphate  (cytoplasm)
   Note: added after the Biolog update (PR #149); D-tagatose_C Source

4. a-galactosidase (stachyose) (r_4585)
   H2O + stachyose → D-galactose + raffinose  (cytoplasm)
   Note: metabolites observed in metabolomics data (PR #156)

5. stachyose synthase (r_4586)
   sucrose + stachyose → 2 raffinose  (cytoplasm)
   Note: metabolites observed in metabolomics data (PR #156)

Genes: YHL012W, UGP1